2702.99 (emmamglass/bacterialvaginosis_interactions): Valine, leucine and isoleucine degradation
Organism: Gardnerella vaginalis
4 reactions and 3 genes.
The model file names no subsystems; reactions are grouped by the subsystem or pathway that their identifiers have in BiGG, VMH, KEGG or MetaCyc, so a group may be only a fragment of its pathway.
Identifiers like gvh:HMPREF9231_0304 are KEGG genes, often of other species, which seem to stand in for this genome's matching genes.

1. Propionyl-Coa Carboxylase, EC 6.4.1.3
   H2CO3 + ATP + Propionyl-CoA => D-methylmalonyl-CoA + ADP + Phosphate + H+  (cytosol)
   Genes: gvh:HMPREF9231_0304 or gvg:HMPREF0421_21230

2. Valine Transaminase, EC 2.6.1.42, 2.6.1.6
   2-Oxoglutarate + L-Valine <=> L-Glutamate + 3-Methyl-2-oxobutanoate  (cytosol)
   Genes: gvh:HMPREF9231_0841

3. Isoleucine Transaminase, EC 2.6.1.42
   L-Isoleucine + 2-Oxoglutarate <=> 3MOP + L-Glutamate  (cytosol)
   Genes: gvh:HMPREF9231_0841

4. BRANCHED-CHAINAMINOTRANSFERLEU-RXN, EC 2.6.1.42, 2.6.1.6, 2.6.1.67
   L-Leucine + 2-Oxoglutarate <=> 4MOP + L-Glutamate  (cytosol)
   Genes: gvh:HMPREF9231_0841